Glycolysis / Gluconeogenesis - Halobacterium salinarum NRC-34001
KEGG pathway hanr00010
Organism: Halobacterium salinarum NRC-34001 (Prokaryotes > Archaea > Methanobacteriota > Halobacterium)
Projected from a reference pathway through KEGG orthologs, so not all of it need apply to this organism.
Class: Metabolism > Carbohydrate metabolism

Glycolysis is the process of converting glucose into pyruvate and generating small amounts of ATP (energy) and NADH (reducing power). It is a central pathway that produces important precursor metabolites: six-carbon compounds of glucose-6P and fructose-6P and three-carbon compounds of glycerone-P, glyceraldehyde-3P, glycerate-3P, phosphoenolpyruvate, and pyruvate. Acetyl-CoA, another important precursor metabolite, is produced by oxidative decarboxylation of pyruvate. When the enzyme genes of this pathway are examined in completely sequenced genomes, the reaction steps of three-carbon compounds from glycerone-P to pyruvate form a conserved core module, which is found in almost all organisms and which sometimes contains operon structures in bacterial genomes. Gluconeogenesis is a synthesis pathway of glucose from noncarbohydrate precursors. It is essentially a reversal of glycolysis with minor variations of alternative paths.

Glycolysis, core module involving three-carbon compounds (module M00002, complete in this genome)
Step 1: Glycerone phosphate <=> D-Glyceraldehyde 3-phosphate. D-Glyceraldehyde 3-phosphate <=> Glycerone phosphate (R01015, EC 5.3.1.1). Catalysed by triosephosphate isomerase (TIM): tpiA (LJ422_04215).
Step 2: D-Glyceraldehyde 3-phosphate <=> 3-Phospho-D-glyceroyl phosphate. D-Glyceraldehyde 3-phosphate + Orthophosphate + NAD+ <=> 3-Phospho-D-glyceroyl phosphate + NADH + H+ (R01061, EC 1.2.1.59). Catalysed by glyceraldehyde-3-phosphate dehydrogenase (NAD(P)+) (phosphorylating): LJ422_00440. Alternatively: D-Glyceraldehyde 3-phosphate + Orthophosphate + NADP+ <=> 3-Phospho-D-glyceroyl phosphate + NADPH + H+ (R01063, EC 1.2.1.59). Catalysed by glyceraldehyde-3-phosphate dehydrogenase (NAD(P)+) (phosphorylating): LJ422_00440.
Step 3: 3-Phospho-D-glyceroyl phosphate <=> 3-Phospho-D-glycerate. ATP + 3-Phospho-D-glycerate <=> ADP + 3-Phospho-D-glyceroyl phosphate (R01512, EC 2.7.2.3). Catalysed by phosphoglycerate kinase: pgk (LJ422_04990).
Step 4: 3-Phospho-D-glycerate <=> 2-Phospho-D-glycerate. 2-Phospho-D-glycerate <=> 3-Phospho-D-glycerate (R01518, EC 5.4.2.12). Catalysed by 2,3-bisphosphoglycerate-independent phosphoglycerate mutase: gpmI (LJ422_07590).
Step 5: 2-Phospho-D-glycerate <=> Phosphoenolpyruvate. 2-Phospho-D-glycerate <=> Phosphoenolpyruvate + H2O (R00658, EC 4.2.1.11). Catalysed by enolase 1/2/3: LJ422_04675.
Step 6: Phosphoenolpyruvate => Pyruvate. ATP + Pyruvate <=> ADP + Phosphoenolpyruvate (R00200, EC 2.7.1.40). Catalysed by pyruvate kinase: pyk (LJ422_01415).

Pyruvate oxidation, pyruvate => acetyl-CoA (module M00307, complete in this genome)
Step 1: Pyruvate + Thiamin diphosphate => 2-(alpha-Hydroxyethyl)thiamine diphosphate. Pyruvate + Thiamin diphosphate <=> 2-(alpha-Hydroxyethyl)thiamine diphosphate + CO2 (R00014, EC 1.2.4.1). Catalysed by pyruvate dehydrogenase E1 component subunit alpha: LJ422_07760, pdhA (LJ422_08945); pyruvate dehydrogenase E1 component subunit beta: LJ422_08950.
Step 2: 2-(alpha-Hydroxyethyl)thiamine diphosphate + Enzyme N6-(lipoyl)lysine <=> [Dihydrolipoyllysine-residue acetyltransferase] S-acetyldihydrolipoyllysine + Thiamin diphosphate (R03270, EC 1.2.4.1). Catalysed by pyruvate dehydrogenase E1 component subunit alpha: LJ422_07760, pdhA; pyruvate dehydrogenase E1 component subunit beta: LJ422_08950.
Step 3: [Dihydrolipoyllysine-residue acetyltransferase] S-acetyldihydrolipoyllysine <=> Acetyl-CoA + Enzyme N6-(dihydrolipoyl)lysine. Acetyl-CoA + Enzyme N6-(dihydrolipoyl)lysine <=> CoA + [Dihydrolipoyllysine-residue acetyltransferase] S-acetyldihydrolipoyllysine (R02569, EC 2.3.1.12). Catalysed by pyruvate dehydrogenase E2 component (dihydrolipoyllysine-residue acetyltransferase): LJ422_08955.
* Alternative to steps 1-3: Pyruvate => Acetyl-CoA. Pyruvate + CoA + NAD+ <=> Acetyl-CoA + CO2 + NADH + H+ (R00209, EC 1.2.1.104). Catalysed by pyruvate dehydrogenase E1 component subunit alpha: LJ422_07760, pdhA; pyruvate dehydrogenase E1 component subunit beta: LJ422_08950; dihydrolipoyl dehydrogenase: lpdA (LJ422_08960); pyruvate dehydrogenase E2 component (dihydrolipoyllysine-residue acetyltransferase): LJ422_08955. Alternatively: 2 Reduced ferredoxin + Acetyl-CoA + CO2 + 2 H+ <=> 2 Oxidized ferredoxin + Pyruvate + CoA (R01196, EC 1.2.7.1, 1.2.7.11). Catalysed by pyruvate ferredoxin oxidoreductase alpha subunit: LJ422_04605; pyruvate ferredoxin oxidoreductase beta subunit: LJ422_04600; 2-oxoglutarate/2-oxoacid ferredoxin oxidoreductase subunit alpha: LJ422_01990; 2-oxoglutarate/2-oxoacid ferredoxin oxidoreductase subunit beta: LJ422_01985.
Step 4: Enzyme N6-(dihydrolipoyl)lysine <=> Enzyme N6-(lipoyl)lysine. Enzyme N6-(dihydrolipoyl)lysine + NAD+ <=> Enzyme N6-(lipoyl)lysine + NADH + H+ (R07618, EC 1.8.1.4). Catalysed by dihydrolipoyl dehydrogenase: lpdA.

Glycolysis (Embden-Meyerhof pathway), glucose => pyruvate (module M00001, partly present)
Step 1: alpha-D-Glucose => alpha-D-Glucose 6-phosphate. ATP + alpha-D-Glucose <=> ADP + alpha-D-Glucose 6-phosphate (R01786, EC 2.7.1.2). Catalysed by glucokinase: LJ422_10635.
Step 2: alpha-D-Glucose 6-phosphate <=> D-Fructose 6-phosphate (R13199, EC 5.3.1.9). Catalysed by glucose-6-phosphate isomerase: LJ422_08015.
Step 3: D-Fructose 6-phosphate => D-Fructose 1,6-bisphosphate. Reaction R00756 or R05805. No gene is listed for this step.
Step 4: D-Fructose 1,6-bisphosphate <=> Glycerone phosphate + D-Glyceraldehyde 3-phosphate (R01068, EC 4.1.2.13). Catalysed by fructose-bisphosphate aldolase, class I: fba1 (LJ422_02855); fructose-bisphosphate aldolase / 2-amino-3,7-dideoxy-D-threo-hept-6-ulosonate synthase: LJ422_01350.
Step 5: Glycerone phosphate <=> D-Glyceraldehyde 3-phosphate. Reaction R01015 (tpiA), as in step 1 of module M00002.
Step 6: D-Glyceraldehyde 3-phosphate <=> 3-Phospho-D-glyceroyl phosphate. Reaction R01061 (LJ422_00440), as in step 2 of module M00002. Alternatively: Reaction R01063 (LJ422_00440), as in step 2 of module M00002.
Step 7: 3-Phospho-D-glyceroyl phosphate <=> 3-Phospho-D-glycerate. Reaction R01512 (pgk), as in step 3 of module M00002.
Step 8: 3-Phospho-D-glycerate <=> 2-Phospho-D-glycerate. Reaction R01518 (gpmI), as in step 4 of module M00002.
Step 9: 2-Phospho-D-glycerate <=> Phosphoenolpyruvate. Reaction R00658 (LJ422_04675), as in step 5 of module M00002.
Step 10: Phosphoenolpyruvate => Pyruvate. Reaction R00200 (pyk), as in step 6 of module M00002.

Further reactions
* D-Fructose 1,6-bisphosphate => D-Fructose 6-phosphate. D-Fructose 1,6-bisphosphate + H2O <=> D-Fructose 6-phosphate + Orthophosphate (R00762, EC 3.1.3.11). Catalysed by fructose-1,6-bisphosphatase I: LJ422_02860.
* beta-D-Glucose => beta-D-Glucose 6-phosphate. ATP + beta-D-Glucose <=> ADP + beta-D-Glucose 6-phosphate (R01600, EC 2.7.1.2). Catalysed by glucokinase: LJ422_10635.
* alpha-D-Glucose 6-phosphate <=> beta-D-Glucose 6-phosphate (R02739, EC 5.3.1.9). Catalysed by glucose-6-phosphate isomerase: LJ422_08015.
* alpha-D-Glucose 6-phosphate <=> beta-D-Fructose 6-phosphate (R02740, EC 5.3.1.9). Catalysed by glucose-6-phosphate isomerase: LJ422_08015.
* D-Glyceraldehyde 3-phosphate => 3-Phospho-D-glycerate. D-Glyceraldehyde 3-phosphate + NADP+ + H2O <=> 3-Phospho-D-glycerate + NADPH + H+ (R01058, EC 1.2.1.90). Catalysed by glyceraldehyde-3-phosphate dehydrogenase [NAD(P)+]: LJ422_03815.
* D-Glyceraldehyde 3-phosphate => 3-Phospho-D-glycerate. D-Glyceraldehyde 3-phosphate + NAD+ + H2O <=> 3-Phospho-D-glycerate + NADH + H+ (R10860, EC 1.2.1.90). Catalysed by glyceraldehyde-3-phosphate dehydrogenase [NAD(P)+]: LJ422_03815.
* Pyruvate <=> Phosphoenolpyruvate. ATP + Pyruvate + H2O <=> AMP + Phosphoenolpyruvate + Orthophosphate (R00199, EC 2.7.9.2). Catalysed by pyruvate, water dikinase: ppsA (LJ422_01435).
* Acetyl-CoA => Acetate. ATP + Acetate + CoA <=> ADP + Acetyl-CoA + Orthophosphate (R00229, EC 6.2.1.13). Catalysed by acetate---CoA ligase (ADP-forming): LJ422_03825.
* Acetate => Acetyl-CoA. ATP + Acetate + CoA <=> AMP + Diphosphate + Acetyl-CoA (R00235, EC 6.2.1.1). Catalysed by acetyl-CoA synthetase: LJ422_02030, acs (LJ422_04080).
* Acetaldehyde <=> Acetate. Acetaldehyde + NAD+ + H2O <=> Acetate + NADH + H+ (R00710, EC 1.2.1.3). Catalysed by aldehyde dehydrogenase (NAD+): LJ422_03185, LJ422_10175.
* D-Glucose 1-phosphate <=> alpha-D-Glucose 6-phosphate (R00959, EC 5.4.2.2). Catalysed by phosphomannomutase / phosphoglucomutase: glmM (LJ422_08905).

Modules complete in this genome
* Glycolysis, core module involving three-carbon compounds (M00002)
* Pyruvate oxidation, pyruvate => acetyl-CoA (M00307)
